One subsystem of SRR9220434.asm1 (Gibbons-Lab/2021_microbiome_course_data), a genome-scale metabolic model of an organism or community that the file does not name: 159 reactions and 129 genes.
The model file names no subsystems; reactions are grouped by the subsystem or pathway that their identifiers have in BiGG, VMH, KEGG or MetaCyc, so a group may be only a fragment of its pathway.

reaction | equation | compartment | EC | gene rule | PMID
2 Phosphoglycolate transport inout via proton symport | 2-Phosphoglycolate [extracellular space] + H+ [extracellular space] <-> 2-Phosphoglycolate [cytosol] + H+ [cytosol] | several | - | - | -
3 methylbutanoic acid transport H symport | 3 methylbutanoic acid [cytosol] + H+ [cytosol] <-> 3 methylbutanoic acid [extracellular space] + H+ [extracellular space] | several | - | - | -
MNXR68734 | 4-Hydroxy-benzyl alcohol [extracellular space] <-> 4-Hydroxy-benzyl alcohol [cytosol] | several | - | - | -
Trans-4-Hydroxy-L-proline transport (transport mechanism unknown - evidence from biolog data) | Trans 4 Hydroxy L proline [extracellular space] <-> Trans 4 Hydroxy L proline [cytosol] | several | - | - | -
Acetoacetate transport (transport mechanism unknown - evidence from biolog data) | Acetoacetate [extracellular space] <-> Acetoacetate [cytosol] | several | - | - | -
N-Acetyl-D-glucosamine transport via PEP:Pyr PTS | N-Acetyl-D-glucosamine [extracellular space] + Phosphoenolpyruvate [cytosol] -> N-Acetyl-D-glucosamine 6-phosphate [cytosol] + Pyruvate [cytosol] | several | - | k141_5_268 or k141_5_65 or (k141_5_268 and k141_5_65) | -
Galactose transport via PTS | D-Galactose [extracellular space] + Phosphoenolpyruvate [cytosol] <-> D-Galactose 6-phosphate [cytosol] + Pyruvate [cytosol] | several | - | k141_5_268 | -
L-alanine transport via ABC system | L-Alanine [extracellular space] + ATP [cytosol] + H2O [cytosol] -> ADP [cytosol] + L-Alanine [cytosol] + H+ [cytosol] + Phosphate [cytosol] | several | - | k141_21_126 or k141_21_127 or k141_21_349 or k141_3_2 or k141_3_3 or (k141_12_18 and k141_12_19 and k141_12_20 and k141_12_21) | -
Arbutin transport via PEPPyr PTS | Arbutin [extracellular space] + Phosphoenolpyruvate [cytosol] -> Arbutin 6-phosphate [cytosol] + Pyruvate [cytosol] | several | - | k141_5_268 or (k141_5_268 and k141_5_65) | -
L-arabinose transport via ABC system | L-Arabinose [extracellular space] + ATP [cytosol] + H2O [cytosol] -> ADP [cytosol] + L-Arabinose [cytosol] + H+ [cytosol] + Phosphate [cytosol] | several | 3.6.3.17 | k141_11_102 and k141_3_7 and k141_7_21 | -
L-arabinose transport via proton symport | L-Arabinose [extracellular space] + H+ [extracellular space] -> L-Arabinose [cytosol] + H+ [cytosol] | several | - | k141_16_225 or k141_3_8 | -
L-ascorbate transport via PEP:Pyr PTS | L-Ascorbate [extracellular space] + Phosphoenolpyruvate [cytosol] -> L-ascorbate-6-phosphate [cytosol] + Pyruvate [cytosol] | several | - | k141_5_268 and k141_5_272 | -
L-aspartate transport via ABC system | L-Aspartate [extracellular space] + ATP [cytosol] + H2O [cytosol] -> ADP [cytosol] + L-Aspartate [cytosol] + H+ [cytosol] + Phosphate [cytosol] | several | 3.6.3.21 | k141_21_126 or k141_21_127 or k141_21_349 or k141_3_2 or k141_3_3 or (k141_21_126 and k141_21_127) or (k141_21_128 and k141_8_17) | -
Beta Alanine transport in via proton symport | Beta-Alanine [extracellular space] + H+ [extracellular space] -> Beta-Alanine [cytosol] + H+ [cytosol] | several | - | k141_11_88 | -
Biotin ABC transporter | ATP [cytosol] + Biotin [extracellular space] + H2O [cytosol] -> ADP [cytosol] + Biotin [cytosol] + H+ [cytosol] + Phosphate [cytosol] | several | - | k141_21_550 | -
Calcium efflux  via ABC system | ATP [cytosol] + Calcium [cytosol] + H2O [cytosol] -> ADP [cytosol] + Calcium [extracellular space] + H+ [cytosol] + Phosphate [cytosol] | several | 3.6.3.8 | k141_10_3 | -
Cadmium transport out via ABC system | ATP [cytosol] + Cadmium [cytosol] + H2O [cytosol] -> ADP [cytosol] + Cadmium [extracellular space] + H+ [cytosol] + Phosphate [cytosol] | several | 3.6.3.3, 3.6.3.46 | k141_20_22 or k141_5_402 | -
Cellobiose transport via ATP transporter | ATP [cytosol] + Cellobiose [extracellular space] + H2O [cytosol] -> ADP [cytosol] + Cellobiose [cytosol] + H+ [cytosol] + Phosphate [cytosol] | several | - | (k141_5_132 and k141_5_133) or (k141_5_130 and k141_5_133 and k141_5_134) | -
Choline transport via ABC system | ATP [cytosol] + Choline [extracellular space] + H2O [cytosol] -> ADP [cytosol] + Choline [cytosol] + H+ [cytosol] + Phosphate [cytosol] | several | - | k141_16_74 or k141_21_394 | -
COAt | CoA [extracellular space] <-> CoA [cytosol] | several | - | - | -
L-cysteine transport via ABC system | ATP [cytosol] + L-Cysteine [extracellular space] + H2O [cytosol] -> ADP [cytosol] + L-Cysteine [cytosol] + H+ [cytosol] + Phosphate [cytosol] | several | 3.6.3.21 | k141_21_126 or k141_21_127 or k141_21_349 or k141_3_2 or k141_3_3 or (k141_21_126 and k141_3_3) | -
D-alanine transport via proton symport | D-Alanine [extracellular space] + H+ [extracellular space] -> D-Alanine [cytosol] + H+ [cytosol] | several | - | k141_5_365 or k141_5_373 | -
Dextrin transport in via proton symport | Dextrin [extracellular space] + H+ [extracellular space] -> Dextrin [cytosol] + H+ [cytosol] | several | - | - | -
Dipeptide transport via ABC system  ala asp | Ala L asp L [extracellular space] + ATP [cytosol] + H2O [cytosol] -> ADP [cytosol] + Ala L asp L [cytosol] + H+ [cytosol] + Phosphate [cytosol] | several | - | k141_16_117 and k141_16_91 and k141_5_133 | -
Dipeptide transport via ABC system  gly glu | ATP [cytosol] + Gly glu L [extracellular space] + H2O [cytosol] -> ADP [cytosol] + Gly glu L [cytosol] + H+ [cytosol] + Phosphate [cytosol] | several | - | k141_16_117 and k141_16_91 and k141_5_133 | -
Dipeptide transport via ABC system  met ala | ATP [cytosol] + H2O [cytosol] + Met L ala L C8H16N2O3S [extracellular space] -> ADP [cytosol] + H+ [cytosol] + Met L ala L C8H16N2O3S [cytosol] + Phosphate [cytosol] | several | - | k141_16_117 and k141_16_91 and k141_5_133 | -
Dipeptide transport via ABC system  gly asp | ATP [cytosol] + Gly asp L [extracellular space] + H2O [cytosol] -> ADP [cytosol] + Gly asp L [cytosol] + H+ [cytosol] + Phosphate [cytosol] | several | - | k141_16_117 and k141_16_91 and k141_5_133 | -
Dipeptide transport via ABC system  gly pro L | ATP [cytosol] + Gly pro L C7H12N2O3 [extracellular space] + H2O [cytosol] -> ADP [cytosol] + Gly pro L C7H12N2O3 [cytosol] + H+ [cytosol] + Phosphate [cytosol] | several | - | k141_16_117 and k141_16_91 and k141_5_133 | -
Dipeptide transport via ABC system  cgly | ATP [cytosol] + Cys Gly [extracellular space] + H2O [cytosol] -> ADP [cytosol] + Cys Gly [cytosol] + H+ [cytosol] + Phosphate [cytosol] | several | - | k141_16_117 and k141_16_91 and k141_5_133 | -
Dipeptide transport via ABC system  ala glu | Ala L glu L [extracellular space] + ATP [cytosol] + H2O [cytosol] -> ADP [cytosol] + Ala L glu L [cytosol] + H+ [cytosol] + Phosphate [cytosol] | several | - | k141_16_117 and k141_16_91 and k141_5_133 | -
Dipeptide transport via ABC system  gly asn | ATP [cytosol] + Gly asn L [extracellular space] + H2O [cytosol] -> ADP [cytosol] + Gly asn L [cytosol] + H+ [cytosol] + Phosphate [cytosol] | several | - | k141_16_117 and k141_16_91 and k141_5_133 | -
5-Deoxy-D-ribose transport by diffusion | 5'-deoxyribose [cytosol] -> 5'-deoxyribose [extracellular space] | several | - | - | -
D-serine transport via proton symport | H+ [extracellular space] + D-Serine [extracellular space] -> H+ [cytosol] + D-Serine [cytosol] | several | - | k141_5_365 or k141_5_373 | -
1-deoxy-d-xyluose transport | 1-deoxy-D-xylulose [extracellular space] <-> 1-deoxy-D-xylulose [periplasm] | several | - | - | -
Iron (II) transport via ABC system | ATP [cytosol] + Fe2+ [extracellular space] + H2O [cytosol] -> ADP [cytosol] + Fe2+ [cytosol] + H+ [cytosol] + Phosphate [cytosol] | several | - | k141_21_170 or k141_21_231 or k141_21_496 | -
Iron (III) transport via ABC system | ATP [cytosol] + Iron (Fe3+) [extracellular space] + H2O [cytosol] -> ADP [cytosol] + Iron (Fe3+) [cytosol] + H+ [cytosol] + Phosphate [cytosol] | several | 3.6.3.30 | k141_11_18 or k141_16_74 or k141_21_325 or k141_5_220 or k141_5_245 | -
Ferric iron uptake, plasma membrane | Iron (Fe3+) [extracellular space] <-> Iron (Fe3+) [cytosol] | several | - | k141_5_355 | -
Iron  III  dicitrate transport via ABC system | ATP [cytosol] + 2 Citrate [extracellular space] + Iron (Fe3+) [extracellular space] + H2O [cytosol] -> ADP [cytosol] + 2 Citrate [cytosol] + Iron (Fe3+) [cytosol] + H+ [cytosol] + Phosphate [cytosol] | several | - | k141_21_231 | -
D-fructose transport via PEP:Pyr PTS | D-Fructose [extracellular space] + Phosphoenolpyruvate [cytosol] -> D-Fructose 1-phosphate [cytosol] + Pyruvate [cytosol] | several | - | k141_5_268 or k141_5_272 or (k141_5_268 and k141_5_274) | -
Galactitol transport via PEP:Pyr PTS | Galactitol [extracellular space] + Phosphoenolpyruvate [cytosol] -> Galactitol 1-phosphate [cytosol] + Pyruvate [cytosol] | several | - | k141_5_268 | -
D-galactose transport via ABC system | ATP [cytosol] + D-Galactose [extracellular space] + H2O [cytosol] -> ADP [cytosol] + D-Galactose [cytosol] + H+ [cytosol] + Phosphate [cytosol] | several | 3.6.3.17 | k141_21_138 or (k141_0_18 and k141_0_19) | -
D galactose transport in via proton symport | D-Galactose [extracellular space] + H+ [extracellular space] -> D-Galactose [cytosol] + H+ [cytosol] | several | - | k141_9_35 | -
D-glucosamine transport via PEP:Pyr PTS | D-Glucosamine [extracellular space] + Phosphoenolpyruvate [cytosol] -> D-Glucosamine 6-phosphate [cytosol] + Pyruvate [cytosol] | several | - | k141_5_268 or k141_5_65 | -
D gluconate transport via proton symport | D Gluconate [extracellular space] + H+ [extracellular space] -> D Gluconate [cytosol] + H+ [cytosol] | several | - | k141_5_236 | -
D-gluconate transport via proton symport, reversible | D-Gluconate [extracellular space] + H+ [extracellular space] -> D-Gluconate [cytosol] + H+ [cytosol] | several | - | k141_5_236 | -
D-glucose transport via ABC system | ATP [cytosol] + D-Glucose [extracellular space] + H2O [cytosol] -> ADP [cytosol] + D-Glucose [cytosol] + H+ [cytosol] + Phosphate [cytosol] | several | 3.6.3.17 | (k141_0_18 and k141_0_19) or (k141_3_7 and k141_7_21) or (k141_22_35 and k141_5_325 and k141_8_9) or (k141_21_4 and k141_3_7 and k141_8_9 and k141_9_20) | -
D-glucose transport via PEP:Pyr PTS | D-Glucose [extracellular space] + Phosphoenolpyruvate [cytosol] -> D-Glucose 6-phosphate [cytosol] + Pyruvate [cytosol] | several | - | k141_5_268 or k141_5_65 or (k141_5_268 and k141_5_65) | -
L-glutamine transport via ABC system | ATP [cytosol] + L-Glutamine [extracellular space] + H2O [cytosol] -> ADP [cytosol] + L-Glutamine [cytosol] + H+ [cytosol] + Phosphate [cytosol] | several | 3.6.3.21 | k141_21_126 or k141_21_127 or k141_21_349 or k141_21_46 or k141_3_2 or k141_3_3 or (k141_21_126 and k141_21_127) or (k141_21_129 and k141_21_46) or (k141_14_5 and k141_21_32 and k141_3_5) or (k141_21_127 and k141_21_31 and k141_21_32 and k141_21_34) or (k141_21_128 and k141_21_129 and k141_21_32 and k141_8_17) | -
Glucan transport via ATP transporter | ATP [cytosol] + Beta-1,3/1,4-glucan (Barley, n=6, Glc beta1->3,4 Glc) [extracellular space] + H2O [cytosol] -> ADP [cytosol] + Beta-1,3/1,4-glucan (Barley, n=6, Glc beta1->3,4 Glc) [cytosol] + H+ [cytosol] + Phosphate [cytosol] | several | - | k141_21_260 and k141_5_133 and k141_5_134 | -
Glucan transport via ATP transporter | ATP [cytosol] + Beta-1,3/1,4-glucan (Barley, n=4, Glc beta1->3,4 Glc) [extracellular space] + H2O [cytosol] -> ADP [cytosol] + Beta-1,3/1,4-glucan (Barley, n=4, Glc beta1->3,4 Glc) [cytosol] + H+ [cytosol] + Phosphate [cytosol] | several | - | k141_21_260 and k141_5_133 and k141_5_134 | -
L-glutamate transport via ABC system | ATP [cytosol] + L-Glutamate [extracellular space] + H2O [cytosol] -> ADP [cytosol] + L-Glutamate [cytosol] + H+ [cytosol] + Phosphate [cytosol] | several | 3.6.3.21 | k141_21_126 or k141_21_127 or k141_21_349 or k141_3_2 or k141_3_3 or (k141_21_126 and k141_21_127) or (k141_21_128 and k141_8_17) | -
Glycine betaine transport via ABC system | ATP [cytosol] + Glycine betaine [extracellular space] + H2O [cytosol] -> ADP [cytosol] + Glycine betaine [cytosol] + H+ [cytosol] + Phosphate [cytosol] | several | - | k141_16_74 or k141_21_394 or k141_21_544 or (k141_16_23 and k141_16_24) or (k141_16_24 and k141_21_544) | -
Sn-Glycerol 3-phosphate transport via ABC system | ATP [cytosol] + Glycerol 3-phosphate [extracellular space] + H2O [cytosol] -> ADP [cytosol] + Glycerol 3-phosphate [cytosol] + H+ [cytosol] + Phosphate [cytosol] | several | 3.6.3.20 | (k141_0_11 and k141_5_324 and k141_5_327) or (k141_12_33 and k141_5_324 and k141_8_9) | -
Glycine transport via ABC system | ATP [cytosol] + Glycine [periplasm] + H2O [cytosol] -> ADP [cytosol] + Glycine [cytosol] + H+ [cytosol] + Phosphate [cytosol] | several | - | (k141_14_4 and k141_21_128 and k141_21_32) or (k141_12_18 and k141_12_19 and k141_12_20 and k141_12_21) | -
Glutathione transport | ATP [cytosol] + Reduced glutathione [extracellular space] + H2O [cytosol] -> ADP [cytosol] + Reduced glutathione [cytosol] + H+ [cytosol] + Phosphate [cytosol] | several | - | k141_16_117 or (k141_16_117 and k141_16_89) or (k141_21_126 and k141_21_127) or (k141_21_126 and k141_3_3) or (k141_16_117 and k141_16_88 and k141_16_89) | -
H2s transport (diffusion) | Hydrogen sulfide [cytosol] <-> Hydrogen sulfide [extracellular space] | several | - | none (spontaneous) | -
L-histidine transport via ABC system | ATP [cytosol] + H2O [cytosol] + L-Histidine [extracellular space] -> ADP [cytosol] + H+ [cytosol] + L-Histidine [cytosol] + Phosphate [cytosol] | several | 3.6.3.21 | k141_14_5 or k141_21_126 or k141_21_127 or k141_21_131 or k141_21_349 or k141_3_2 or k141_3_3 | -
L histidine reversible transport via proton symport | H+ [extracellular space] + L-Histidine [extracellular space] -> H+ [cytosol] + L-Histidine [cytosol] | several | - | k141_11_88 | -
Hydroxymethl pyrimidine phosphate ABC transport | 4-Amino-5-hydroxymethyl-2-methylpyrimidine [extracellular space] + ATP [cytosol] + H2O [cytosol] -> 4-Amino-5-hydroxymethyl-2-methylpyrimidine [cytosol] + ADP [cytosol] + H+ [cytosol] + Phosphate [cytosol] | several | - | k141_21_537 and k141_21_538 | -
Hydroquinone transport inout via proton symport | H+ [extracellular space] + Hydroquinone [extracellular space] <-> H+ [cytosol] + Hydroquinone [cytosol] | several | - | - | -
L-isoleucine transport via ABC system | ATP [cytosol] + H2O [cytosol] + L-Isoleucine [extracellular space] -> ADP [cytosol] + H+ [cytosol] + L-Isoleucine [cytosol] + Phosphate [cytosol] | several | - | k141_21_126 or k141_21_127 or k141_21_349 or k141_3_2 or k141_3_3 or (k141_12_18 and k141_12_19 and k141_12_20 and k141_12_21) | -
L isoleucine reversible transport via proton symport | H+ [extracellular space] + L-Isoleucine [extracellular space] -> H+ [cytosol] + L-Isoleucine [cytosol] | several | - | k141_21_195 or (k141_21_195 and k141_21_196) | -
Myo-Inositol transport (transport mechanism unknown - evidence from biolog data) | Myo-Inositol [extracellular space] <-> Myo-Inositol [cytosol] | several | - | - | -
Inositol transport in via ABC transport | ATP [cytosol] + H2O [cytosol] + Myo-Inositol [extracellular space] -> ADP [cytosol] + H+ [cytosol] + Myo-Inositol [cytosol] + Phosphate [cytosol] | several | - | k141_0_18 and k141_8_9 and k141_9_19 | -
Inositol transport in via proton symport | H+ [extracellular space] + Myo-Inositol [extracellular space] -> H+ [cytosol] + Myo-Inositol [cytosol] | several | - | k141_16_98 | -
Lactose transport via ABC system (import) | ATP [cytosol] + H2O [cytosol] + Lactose [extracellular space] -> ADP [cytosol] + H+ [cytosol] + Lactose [cytosol] + Phosphate [cytosol] | several | - | (k141_3_7 and k141_7_21) or (k141_5_130 and k141_5_134) or (k141_7_21 and k141_7_22) | -
Cysteate transport via ABC system | L-Cysteate [extracellular space] + ATP [cytosol] + H2O [cytosol] -> L-Cysteate [cytosol] + ADP [cytosol] + H+ [cytosol] + Phosphate [cytosol] | several | - | k141_5_9 | -
L-leucine transport via ABC system | ATP [cytosol] + H2O [cytosol] + L-Leucine [extracellular space] -> ADP [cytosol] + H+ [cytosol] + L-Leucine [cytosol] + Phosphate [cytosol] | several | - | k141_21_126 or k141_21_127 or k141_21_349 or k141_3_2 or k141_3_3 or (k141_12_18 and k141_12_19 and k141_12_20 and k141_12_21) | -
L leucine reversible transport via proton symport | H+ [extracellular space] + L-Leucine [extracellular space] -> H+ [cytosol] + L-Leucine [cytosol] | several | - | k141_21_195 or k141_21_22 or (k141_21_195 and k141_21_196) | -
Lipoate transport via proton symport | H+ [extracellular space] + Lipoate [extracellular space] -> H+ [cytosol] + Lipoate [cytosol] | several | - | k141_20_51 | -
Laminoribiose transport via ABC-transporter | ATP [cytosol] + H2O [cytosol] + Laminaribiose [extracellular space] -> ADP [cytosol] + H+ [cytosol] + Laminaribiose [cytosol] + Phosphate [cytosol] | several | - | (k141_0_18 and k141_0_19) or (k141_5_130 and k141_5_133 and k141_5_134) | -
MALTHPabc | ATP [cytosol] + H2O [cytosol] + Maltoheptaose [extracellular space] -> ADP [cytosol] + H+ [cytosol] + Maltoheptaose [cytosol] + Phosphate [cytosol] | several | - | k141_22_35 and k141_5_325 and k141_8_9 | -
Maltohexaose transport via ABC system | ATP [cytosol] + H2O [cytosol] + Maltohexaose [extracellular space] -> ADP [cytosol] + H+ [cytosol] + Maltohexaose [cytosol] + Phosphate [cytosol] | several | - | k141_0_18 and k141_0_19 and k141_8_9 | -
Maltotriose transport via ABC system | ATP [cytosol] + H2O [cytosol] + Maltotriose [extracellular space] -> ADP [cytosol] + H+ [cytosol] + Maltotriose [cytosol] + Phosphate [cytosol] | several | 3.6.3 | k141_0_19 or (k141_0_18 and k141_0_19) or (k141_0_18 and k141_0_19 and k141_8_9) | -
Maltose transport via ABC system | ATP [cytosol] + H2O [cytosol] + Maltose [extracellular space] -> ADP [cytosol] + H+ [cytosol] + Maltose [cytosol] + Phosphate [cytosol] | several | 3.6.3.19 | k141_0_19 or k141_8_9 or (k141_0_18 and k141_0_19) or (k141_17_7 and k141_5_382) or (k141_3_7 and k141_7_21) or (k141_22_35 and k141_5_325 and k141_8_9) or (k141_21_4 and k141_3_7 and k141_8_9 and k141_9_20) | -
Maltose transport via PEP:Pyr PTS | Maltose [extracellular space] + Phosphoenolpyruvate [cytosol] -> Maltose 6'-phosphate [cytosol] + Pyruvate [cytosol] | several | - | k141_5_268 or k141_5_65 or (k141_5_268 and k141_5_65) | -
D-Malate transport (transport mechanism unknown - evidence from biolog data) | D-Malate [extracellular space] <-> D-Malate [cytosol] | several | - | - | -
Mannobiose transport via ABC transporter | ATP [cytosol] + H2O [cytosol] + Mannobiose (beta-1,4) [extracellular space] -> ADP [cytosol] + H+ [cytosol] + Mannobiose (beta-1,4) [cytosol] + Phosphate [cytosol] | several | - | (k141_5_132 and k141_5_133) or (k141_16_91 and k141_5_132 and k141_5_133) | -
Mannotriose transport via ABC transporter | ATP [cytosol] + H2O [cytosol] + Mannotriose (beta-1,4) [extracellular space] -> ADP [cytosol] + H+ [cytosol] + Mannotriose (beta-1,4) [cytosol] + Phosphate [cytosol] | several | - | k141_5_132 and k141_5_133 | -
D-mannose transport via PEP:Pyr PTS | D-Mannose [extracellular space] + Phosphoenolpyruvate [cytosol] -> D-Mannose 6-phosphate [cytosol] + Pyruvate [cytosol] | several | - | k141_5_268 or (k141_5_268 and k141_5_65) | -
Melibiose transport via ABC system (import) | ATP [cytosol] + H2O [cytosol] + Melibiose [extracellular space] -> ADP [cytosol] + H+ [cytosol] + Melibiose [cytosol] + Phosphate [cytosol] | several | - | k141_0_18 and k141_0_19 | -
D-methionine transport via ABC system | ATP [cytosol] + H2O [cytosol] + D-Methionine [extracellular space] -> ADP [cytosol] + H+ [cytosol] + D-Methionine [cytosol] + Phosphate [cytosol] | several | - | (k141_16_22 and k141_16_24 and k141_21_37) or (k141_16_22 and k141_21_37 and k141_21_38) or (k141_16_24 and k141_21_36 and k141_21_37) or (k141_14_4 and k141_3_2 and k141_3_3 and k141_3_5) | -
L-Methionine S-oxide transport via ABC system | ATP [cytosol] + H2O [cytosol] + L-Methionine Sulfoxide [extracellular space] -> ADP [cytosol] + H+ [cytosol] + L-Methionine Sulfoxide [cytosol] + Phosphate [cytosol] | several | - | k141_16_22 and k141_21_38 | -
L-Methionine R-oxide transport via ABC system | ATP [cytosol] + H2O [cytosol] + L-methionine-R-sulfoxide [extracellular space] -> ADP [cytosol] + H+ [cytosol] + L-methionine-R-sulfoxide [cytosol] + Phosphate [cytosol] | several | - | k141_16_22 and k141_21_38 | -
L methionine R oxide transport via ABC system | ATP [cytosol] + H2O [cytosol] + L methionine R oxide [extracellular space] -> ADP [cytosol] + H+ [cytosol] + L methionine R oxide [cytosol] + Phosphate [cytosol] | several | - | (k141_16_22 and k141_16_24 and k141_21_37) or (k141_14_4 and k141_3_2 and k141_3_3 and k141_3_5) | -
L methionine S oxide transport via ABC system | ATP [cytosol] + H2O [cytosol] + L Methionine S oxide [extracellular space] -> ADP [cytosol] + H+ [cytosol] + L Methionine S oxide [cytosol] + Phosphate [cytosol] | several | - | (k141_16_22 and k141_16_24 and k141_21_37) or (k141_14_4 and k141_3_2 and k141_3_3 and k141_3_5) | -
L-methionine transport via ABC system | ATP [cytosol] + H2O [cytosol] + L-Methionine [extracellular space] -> ADP [cytosol] + H+ [cytosol] + L-Methionine [cytosol] + Phosphate [cytosol] | several | - | k141_21_126 or k141_21_127 or k141_21_349 or k141_3_2 or k141_3_3 or (k141_16_22 and k141_16_24) or (k141_16_24 and k141_21_36) or (k141_16_22 and k141_16_24 and k141_21_37) or (k141_16_22 and k141_21_37 and k141_21_38) or (k141_16_24 and k141_21_36 and k141_21_37) or (k141_14_4 and k141_3_2 and k141_3_3 and k141_3_5) | -
D-Mannitol 1-phosphate transport (transport mechanism unknown - evidence from biolog data) | D-Mannitol 1-phosphate [extracellular space] <-> D-Mannitol 1-phosphate [cytosol] | several | - | - | -
Mannitol transport via PEP:Pyr PTS | D-Mannitol [extracellular space] + Phosphoenolpyruvate [cytosol] -> D-Mannitol 1-phosphate [cytosol] + Pyruvate [cytosol] | several | - | k141_5_268 | -
Methanesulfonate transport via ABC system | ATP [cytosol] + H2O [cytosol] + Methanesulfonate [extracellular space] -> ADP [cytosol] + H+ [cytosol] + Methanesulfonate [cytosol] + Phosphate [cytosol] | several | - | k141_5_9 | -
Sodium proton antiporter (H:NA is 2) | 2 H+ [extracellular space] + Sodium [cytosol] -> 2 H+ [cytosol] + Sodium [extracellular space] | several | - | k141_5_371 or (k141_21_173 and k141_5_371) | -
L phenylalanine reversible transport via proton symport | H+ [extracellular space] + L-Phenylalanine [extracellular space] -> H+ [cytosol] + L-Phenylalanine [cytosol] | several | - | k141_5_365 or (k141_5_138 and k141_5_373) | -
Phosphate transport via ABC system | ATP [cytosol] + H2O [cytosol] + Phosphate [extracellular space] -> ADP [cytosol] + H+ [cytosol] + 2 Phosphate [cytosol] | several | 3.6.3.27 | k141_5_154 or k141_5_155 or k141_5_156 or (k141_5_154 and k141_5_155) or (k141_5_154 and k141_5_156) or (k141_5_154 and k141_5_155 and k141_5_156) or (k141_5_154 and k141_5_155 and k141_5_157) or (k141_5_154 and k141_5_155 and k141_5_156 and k141_5_157) | -
Propanoyl phosphate transport (transport mechanism unknown - evidence from biolog data) | Propanoyl phosphate [extracellular space] <-> Propanoyl phosphate [cytosol] | several | - | - | -
Diphosphate transport in via ABC system | ATP [cytosol] + H2O [cytosol] + Diphosphate [extracellular space] -> ADP [cytosol] + H+ [cytosol] + Phosphate [cytosol] + Diphosphate [cytosol] | several | - | k141_5_154 | -
Tripeptide Opp3 transport | ATP [cytosol] + H2O [cytosol] + Proline-histidine-glutamine tripeptide [extracellular space] -> ADP [cytosol] + H+ [cytosol] + Phosphate [cytosol] + Proline-histidine-glutamine tripeptide [cytosol] | several | - | k141_16_87 and k141_16_88 and k141_21_15 and k141_5_133 | -
L-proline transport via ABC system | ATP [cytosol] + H2O [cytosol] + L-Proline [extracellular space] -> ADP [cytosol] + H+ [cytosol] + Phosphate [cytosol] + L-Proline [cytosol] | several | - | k141_16_189 or k141_21_126 or k141_21_127 or k141_21_349 or k141_3_2 or k141_3_3 or (k141_16_23 and k141_16_24) or (k141_16_24 and k141_21_544) | -
Putrescine transport via ABC system | ATP [cytosol] + H2O [cytosol] + Putrescine [extracellular space] -> ADP [cytosol] + H+ [cytosol] + Phosphate [cytosol] + Putrescine [cytosol] | several | 3.6.3.31 | k141_12_3 or k141_5_245 or (k141_11_18 and k141_3_8) or (k141_12_3 and k141_5_324) or (k141_12_32 and k141_8_24) | -
Agmatine/putrescine antiporter (periplasm) | Agmatine [periplasm] + Putrescine [cytosol] <-> Agmatine [cytosol] + Putrescine [periplasm] | several | - | k141_5_373 | -
Riboflavin transport in via proton symport | H+ [extracellular space] + Riboflavin C17H20N4O6 [extracellular space] -> H+ [cytosol] + Riboflavin C17H20N4O6 [cytosol] | several | - | k141_21_550 | -
L-Rhamnose transport (transport mechanism unknown - evidence from biolog data) | L-Rhamnose [extracellular space] <-> L-Rhamnose [cytosol] | several | - | - | -
L-rhamnose transport (ATP-dependent) | ATP [cytosol] + H2O [cytosol] + L-Rhamnose [extracellular space] -> ADP [cytosol] + H+ [cytosol] + Phosphate [cytosol] + L-Rhamnose [cytosol] | several | - | k141_16_117 and k141_16_209 and k141_16_87 and k141_16_88 | -
Tripeptide transport | ATP [cytosol] + H2O [cytosol] + Serine-glutamine-glycine tripeptide [extracellular space] -> ADP [cytosol] + H+ [cytosol] + Phosphate [cytosol] + Serine-glutamine-glycine tripeptide [cytosol] | several | - | k141_16_87 and k141_16_88 and k141_21_15 and k141_5_133 | -
L-serine transport via ABC system (periplasm) | ATP [cytosol] + H2O [cytosol] + L-Serine [periplasm] -> ADP [cytosol] + H+ [cytosol] + Phosphate [cytosol] + L-Serine [cytosol] | several | - | k141_12_18 and k141_12_19 and k141_12_20 and k141_12_21 | -
L serine reversible transport via proton symport | H+ [extracellular space] + L-Serine [extracellular space] -> H+ [cytosol] + L-Serine [cytosol] | several | - | k141_5_365 or k141_5_373 | -
SKMt2 | H+ [extracellular space] + Shikimate [extracellular space] -> H+ [cytosol] + Shikimate [cytosol] | several | - | k141_5_380 | -
Siderophore Mediated Iron Acquisition: Staphyloferrin A transport via ABC | ATP [cytosol] + H2O [cytosol] + Iron bound extracellular staphyloferrin B [extracellular space] -> ADP [cytosol] + Fe2+ [cytosol] + H+ [cytosol] + Phosphate [cytosol] + Staphyloferrin B [cytosol] | several | - | k141_21_231 | -
STFRNBt | Staphyloferrin B [cytosol] -> Staphyloferrin B [extracellular space] | several | - | - | -
Siderophore Mediated Iron Acquisition: Staphyloferrin B transport via ABC | ATP [cytosol] + H2O [cytosol] + Iron bound extracellular staphyloferrin A [extracellular space] -> ADP [cytosol] + Fe2+ [cytosol] + H+ [cytosol] + Phosphate [cytosol] + Staphyloferrin A [cytosol] | several | - | k141_21_231 | -
Siderophore Mediated Iron Acquisition: Staphyloferrin A export | ATP [cytosol] + H2O [cytosol] + Staphyloferrin A [cytosol] -> ADP [cytosol] + H+ [cytosol] + Phosphate [cytosol] + Staphyloferrin A [extracellular space] | several | - | k141_21_231 | -
Spermidine transport via ABC system | ATP [cytosol] + H2O [cytosol] + Spermidine [extracellular space] -> ADP [cytosol] + H+ [cytosol] + Phosphate [cytosol] + Spermidine [cytosol] | several | 3.6.3.31 | k141_12_3 or k141_5_245 or k141_5_324 or (k141_11_18 and k141_3_8) or (k141_12_32 and k141_8_24) | -
Sucrose ABC transporter (periplasm) | ATP [cytosol] + H2O [cytosol] + Sucrose [periplasm] -> ADP [cytosol] + H+ [cytosol] + Phosphate [cytosol] + Sucrose [cytosol] | several | - | k141_5_324 and k141_7_21 and k141_8_9 | -
Sucrose transport via PEP:Pyr PTS | Phosphoenolpyruvate [cytosol] + Sucrose [extracellular space] -> Pyruvate [cytosol] + Sucrose 6-phosphate [cytosol] | several | - | k141_5_268 or k141_5_65 or (k141_5_268 and k141_5_65) | -
Sulfate transport via ABC system | ATP [cytosol] + H2O [cytosol] + Sulfate [extracellular space] -> ADP [cytosol] + H+ [cytosol] + Phosphate [cytosol] + Sulfate [cytosol] | several | 3.6.3.25 | k141_16_255 or k141_5_245 | -
Sulfur diffusion | Sulfur [extracellular space] <-> Sulfur [cytosol] | several | - | none (spontaneous) | -
Tartrate/succinate antiporter | Succinate [cytosol] + L-tartrate [extracellular space] <-> Succinate [extracellular space] + L-tartrate [cytosol] | several | - | - | -
Taurine transport via ABC system | ATP [cytosol] + H2O [cytosol] + Taurine [extracellular space] -> ADP [cytosol] + H+ [cytosol] + Phosphate [cytosol] + Taurine [cytosol] | several | 3.6.3.36 | k141_21_394 or k141_21_537 or k141_5_9 | -
Thiamine transport via ABC system | ATP [cytosol] + H2O [cytosol] + Thiamin [extracellular space] -> ADP [cytosol] + H+ [cytosol] + Phosphate [cytosol] + Thiamin [cytosol] | several | - | k141_21_537 and k141_21_538 | -
L threonine reversible transport via proton symport | H+ [extracellular space] + L-Threonine [extracellular space] -> H+ [cytosol] + L-Threonine [cytosol] | several | - | k141_5_365 | -
Trehalose  transport via ABC system | ATP [cytosol] + H2O [cytosol] + Trehalose [extracellular space] -> ADP [cytosol] + H+ [cytosol] + Phosphate [cytosol] + Trehalose [cytosol] | several | - | k141_0_19 or (k141_22_35 and k141_5_325 and k141_8_9) | -
Trehalose transport via PEP:Pyr PTS | Phosphoenolpyruvate [cytosol] + Trehalose [extracellular space] -> Pyruvate [cytosol] + Alpha,alpha'-Trehalose 6-phosphate [cytosol] | several | 2.7.1.69 | k141_5_268 or (k141_5_268 and k141_5_65) | -
L tryptophan reversible transport via proton symport | H+ [extracellular space] + L-Tryptophan [extracellular space] -> H+ [cytosol] + L-Tryptophan [cytosol] | several | - | k141_5_365 or k141_5_373 | -
Thiosulfate transport via ABC system | ATP [cytosol] + H2O [cytosol] + Thiosulfate [extracellular space] -> ADP [cytosol] + H+ [cytosol] + Phosphate [cytosol] + Thiosulfate [cytosol] | several | 3.6.3.25 | k141_16_255 | -
Trithionate transport | Trithionate [extracellular space] -> Trithionate [periplasm] | several | - | - | -
L tyrosine reversible transport via proton symport | H+ [extracellular space] + L-Tyrosine [extracellular space] -> H+ [cytosol] + L-Tyrosine [cytosol] | several | - | k141_5_365 or k141_5_373 | -
Urate permease | H+ [extracellular space] + Urate [extracellular space] -> H+ [cytosol] + Urate [cytosol] | several | - | k141_21_255 or k141_21_320 | -
Uracil transport in via proton symport | H+ [extracellular space] + Uracil [extracellular space] -> H+ [cytosol] + Uracil [cytosol] | several | - | k141_21_180 or k141_21_320 | -
L-valine transport via ABC system | ATP [cytosol] + H2O [cytosol] + L-Valine [extracellular space] -> ADP [cytosol] + H+ [cytosol] + Phosphate [cytosol] + L-Valine [cytosol] | several | - | k141_21_126 or k141_21_127 or k141_21_349 or k141_3_2 or k141_3_3 or (k141_12_18 and k141_12_19 and k141_12_20 and k141_12_21) | -
L valine reversible transport via proton symport | H+ [extracellular space] + L-Valine [extracellular space] -> H+ [cytosol] + L-Valine [cytosol] | several | - | k141_21_195 or k141_21_22 or (k141_21_195 and k141_21_196) | -
Xanthine transport in via proton symport | H+ [extracellular space] + Xanthine [extracellular space] -> H+ [cytosol] + Xanthine [cytosol] | several | - | k141_21_255 | -
Xylotriose ABC transport | ATP [cytosol] + H2O [cytosol] + Xylotriose [extracellular space] -> ADP [cytosol] + H+ [cytosol] + Phosphate [cytosol] + Xylotriose [cytosol] | several | - | k141_5_130 and k141_5_131 and k141_5_133 and k141_5_134 | -
Oligo-xylan ABC transport | ATP [cytosol] + H2O [cytosol] + Xylan (4 backbone units, 1 glcur side chain) [extracellular space] -> ADP [cytosol] + H+ [cytosol] + Phosphate [cytosol] + Xylan (4 backbone units, 1 glcur side chain) [cytosol] | several | - | (k141_16_117 and k141_16_87 and k141_16_88 and k141_21_11) or (k141_5_130 and k141_5_131 and k141_5_133 and k141_5_134) | -
Xylobiose ABC transport | ATP [cytosol] + H2O [cytosol] + Xylobiose [extracellular space] -> ADP [cytosol] + H+ [cytosol] + Phosphate [cytosol] + Xylobiose [cytosol] | several | - | k141_5_130 and k141_5_131 and k141_5_133 and k141_5_134 | -
D-xylose transport via ABC system | ATP [cytosol] + H2O [cytosol] + D-Xylose [extracellular space] -> ADP [cytosol] + H+ [cytosol] + Phosphate [cytosol] + D-Xylose [cytosol] | several | - | k141_21_139 or (k141_16_117 and k141_16_87 and k141_16_88 and k141_21_11) or (k141_5_130 and k141_5_131 and k141_5_133 and k141_5_134) | -
D-xylose transport in via proton symport | H+ [extracellular space] + D-Xylose [extracellular space] -> H+ [cytosol] + D-Xylose [cytosol] | several | - | k141_3_8 | -
Facilitated diffusion | Folate [extracellular space] -> Folate [cytosol] | several | - | k141_21_550 | -
Acetoin transport via ABC system | R Acetoin [extracellular space] + ATP [cytosol] + H2O [cytosol] -> R Acetoin [cytosol] + ADP [cytosol] + H+ [cytosol] + Phosphate [cytosol] | several | - | k141_21_160 or (k141_21_46 and k141_21_48 and k141_21_496) | -
Acetoin efflux  via ABC system | R Acetoin [cytosol] + ATP [cytosol] + H2O [cytosol] -> R Acetoin [extracellular space] + ADP [cytosol] + H+ [cytosol] + Phosphate [cytosol] | several | - | k141_21_46 and k141_21_48 and k141_21_496 | -
Cadminum transport out via antiport | Cadmium [cytosol] + H+ [extracellular space] + Potassium [extracellular space] -> Cadmium [extracellular space] + H+ [cytosol] + Potassium [cytosol] | several | - | k141_16_142 | -
Potassium transport via uniport (facilitated diffusion) | Potassium [extracellular space] <-> Potassium [cytosol] | several | - | k141_21_502 | -
Ammonium transport out via K+ antiport | Potassium [cytosol] + Ammonium [extracellular space] -> Potassium [extracellular space] + Ammonium [cytosol] | several | - | k141_5_336 | -
Zinc transport out via antiport | H+ [extracellular space] + Potassium [extracellular space] + Zinc [cytosol] -> H+ [cytosol] + Potassium [cytosol] + Zinc [extracellular space] | several | - | k141_16_142 | -
Zinc transport via ABC system | ATP [cytosol] + H2O [cytosol] + Zinc [extracellular space] -> ADP [cytosol] + H+ [cytosol] + Phosphate [cytosol] + Zinc [cytosol] | several | 3.6.3.5 | k141_11_18 or k141_21_231 or k141_21_325 or k141_5_402 or (k141_21_230 and k141_21_231) or (k141_21_11 and k141_21_12 and k141_21_14) | -
Cobalt (Co+2) transport via diffusion (extracellular to cytoplasm) | Co2+ [cytosol] <-> Co2+ [extracellular space] | several | - | k141_21_368 | -
Cobalt transport via ABC system | ATP [cytosol] + Co2+ [extracellular space] + H2O [cytosol] -> ADP [cytosol] + Co2+ [cytosol] + H+ [cytosol] + Phosphate [cytosol] | several | - | k141_21_157 or k141_21_550 or (k141_21_157 and k141_21_550) or (k141_21_11 and k141_21_12 and k141_21_14) | -
Copper transport via ABC system | ATP [cytosol] + Copper [extracellular space] + H2O [cytosol] -> ADP [cytosol] + Copper [cytosol] + H+ [cytosol] + Phosphate [cytosol] | several | 3.6.3.4 | k141_20_22 | -
Copper export via ATPase | ATP [cytosol] + Copper [cytosol] + H2O [cytosol] -> ADP [cytosol] + Copper [extracellular space] + H+ [cytosol] + Phosphate [cytosol] | several | 3.6.3.4 | k141_20_22 | -
Magnesium transport via ABC system | ATP [cytosol] + H2O [cytosol] + Magnesium [extracellular space] -> ADP [cytosol] + H+ [cytosol] + Magnesium [cytosol] + Phosphate [cytosol] | several | 3.6.3.2 | k141_16_81 or k141_21_368 | -
Magnesium transport in/out via permease (no H+) | Magnesium [cytosol] <-> Magnesium [extracellular space] | several | - | k141_21_368 | -
Manganese transport via ABC system | ATP [cytosol] + H2O [cytosol] + Manganese [extracellular space] -> ADP [cytosol] + H+ [cytosol] + Manganese [cytosol] + Phosphate [cytosol] | several | 3.6.3.35 | k141_11_18 or k141_21_230 or k141_21_402 or (k141_21_231 and k141_21_232) | -
T0034b | ATP [cytosol] + H2O [cytosol] + Manganese [cytosol] -> ADP [cytosol] + H+ [cytosol] + Manganese [extracellular space] + Phosphate [cytosol] | several | 3.6.3.35 | k141_21_230 | -
Manganese transport in via proton symport | H+ [extracellular space] + Manganese [extracellular space] -> H+ [cytosol] + Manganese [cytosol] | several | - | k141_22_46 | -
Mn2t | 2 H+ [extracellular space] + Manganese [cytosol] -> 2 H+ [cytosol] + Manganese [extracellular space] | several | - | k141_22_46 | -
Molybdate transport via ABC system | ATP [cytosol] + H2O [cytosol] + Molybdate [extracellular space] -> ADP [cytosol] + H+ [cytosol] + Molybdate [cytosol] + Phosphate [cytosol] | several | 3.6.3.29 | k141_3_8 or k141_7_22 or k141_9_3 or (k141_12_32 and k141_5_198) | -
T06232b | ATP [cytosol] + H2O [cytosol] + Molybdate [cytosol] -> ADP [cytosol] + H+ [cytosol] + Molybdate [extracellular space] + Phosphate [cytosol] | several | 3.6.3.29 | k141_12_32 and k141_5_198 | -
Nickel transport via ABC system | ATP [cytosol] + H2O [cytosol] + Nickel [extracellular space] -> ADP [cytosol] + H+ [cytosol] + Nickel [cytosol] + Phosphate [cytosol] | several | 3.6.3.24 | k141_16_119 or k141_21_37 or (k141_16_88 and k141_16_89 and k141_21_11) or (k141_21_11 and k141_21_12 and k141_21_14) | -
Nickel transport in/out via permease(noH+) | Nickel [cytosol] <-> Nickel [extracellular space] | several | - | - | -
D-ribose transport via ABC system | ATP [cytosol] + H2O [cytosol] + D-Ribose [extracellular space] -> ADP [cytosol] + H+ [cytosol] + Phosphate [cytosol] + D-Ribose [cytosol] | several | 3.6.3.17 | (k141_21_139 and k141_21_140) or (k141_21_139 and k141_21_141) or (k141_3_7 and k141_7_21) or (k141_21_138 and k141_21_139 and k141_21_140) or (k141_21_138 and k141_21_139 and k141_21_141) or (k141_22_35 and k141_5_325 and k141_8_9) or (k141_21_4 and k141_3_7 and k141_8_9 and k141_9_20) | -
D ribose transport out via ABC system | ATP [cytosol] + H2O [cytosol] + D-Ribose [cytosol] -> ADP [cytosol] + H+ [cytosol] + Phosphate [cytosol] + D-Ribose [extracellular space] | several | - | k141_21_138 and k141_21_139 and k141_21_141 | -

Subsystem: Transport